One subsystem of iEco1339_MG1655 (cslavenc/allofbiologyateth), a genome-scale metabolic model of Escherichia coli str. K-12 substr. MG1655: 131 reactions and 69 genes.

1. 2',3'-cyclic-nucleotide phosphodiesterase (UMP) (periplasm), EC 3.1.4.16
   2',3'-Cyclic UMP + H2O -> 3'-UMP + H+  (periplasm)
   Genes: cpdB

2. 3'-nucleotidase (UMP) (periplasm)
   3'-UMP + H2O -> Phosphate + Uridine  (periplasm)
   Genes: cpdB

3. 2',3'-cyclic-nucleotide phosphodiesterase (CMP) (periplasm), EC 3.1.4.16
   2',3'-Cyclic CMP + H2O -> 3'-cmp + H+  (periplasm)
   Genes: cpdB

4. 3'-nucleotidase (CMP) (periplasm)
   3'-cmp + H2O -> Phosphate + Cytidine  (periplasm)
   Genes: cpdB

5. 2',3'-cyclic-nucleotide phosphodiesterase (AMP) (periplasm), EC 3.1.4.16
   H2O + 2',3'-Cyclic AMP -> 3'-AMP + H+  (periplasm)
   Genes: cpdB

6. 3'-nucleotidase (AMP) (periplasm)
   3'-AMP + H2O -> Phosphate + Adenosine  (periplasm)
   Genes: cpdB

7. 2',3'-cyclic-nucleotide phosphodiesterase (GMP) (periplasm), EC 3.1.4.16
   2',3'-Cyclic GMP + H2O -> 3'-GMP + H+  (periplasm)
   Genes: cpdB

8. 3'-nucleotidase (GMP) (periplasm)
   3'-GMP + H2O -> Phosphate + Guanosine  (periplasm)
   Genes: cpdB

9. adenylate kinase, EC 2.7.4.3
   ATP + AMP <-> 2 ADP  (cytosol)
   Genes: adk

10. adentylate kinase (GTP)
   GTP + AMP <-> ADP + GDP  (cytosol)
   Genes: adk

11. adenylate cyclase, EC 4.6.1.1
   ATP -> cAMP + Diphosphate  (cytosol)
   Genes: cyaA

12. 3',5'-cyclic-nucleotide phosphodiesterase, EC 3.1.4.17
   cAMP + H2O -> H+ + AMP  (cytosol)
   Genes: dosP

13. ADPribose diphosphatase, EC 3.6.1.13
   ADPribose + H2O -> 2 H+ + alpha-D-Ribose 5-phosphate + AMP  (cytosol)
   Genes: (nudE) or (nudF)

14. AMP nucleosidase, EC 3.2.2.4
   H2O + AMP -> Adenine + alpha-D-Ribose 5-phosphate  (cytosol)
   Genes: amn

15. adenine deaminase, EC 3.5.4.2
   H2O + H+ + Adenine -> Ammonium + Hypoxanthine  (cytosol)
   Genes: adeD

16. hypoxanthine dehydrogenase
   NAD+ + H2O + Hypoxanthine -> NADH + Xanthine + H+  (cytosol)
   Genes: xdhA and xdhB and xdhC

17. purine-nucleoside phosphorylase (Xanthosine), EC 2.4.2.1
   Xanthosine + Phosphate <-> Xanthine + alpha-D-Ribose 1-phosphate  (cytosol)
   Genes: xapA

18. purine-nucleoside phosphorylase (Adenosine), EC 2.4.2.1
   Adenosine + Phosphate <-> Adenine + alpha-D-Ribose 1-phosphate  (cytosol)
   Genes: deoD

19. adenine phosphoribosyltransferase, EC 2.4.2.7
   Adenine + 5-Phospho-alpha-D-ribose 1-diphosphate -> Diphosphate + AMP  (cytosol)
   Genes: apt

20. purine-nucleoside phosphorylase (Deoxyadenosine), EC 2.4.2.1
   Deoxyadenosine + Phosphate <-> 2-Deoxy-D-ribose 1-phosphate + Adenine  (cytosol)
   Genes: deoD

21. deoxyuridine phosphorylase
   Deoxyuridine + Phosphate <-> 2-Deoxy-D-ribose 1-phosphate + Uracil  (cytosol)
   Genes: (deoA) or (deoD)

22. purine-nucleoside phosphorylase (Deoxyguanosine), EC 2.4.2.1
   Phosphate + Deoxyguanosine <-> 2-Deoxy-D-ribose 1-phosphate + Guanine  (cytosol)
   Genes: (xapA) or (deoD)

23. purine-nucleoside phosphorylase (Deoxyinosine), EC 2.4.2.1
   Deoxyinosine + Phosphate <-> 2-Deoxy-D-ribose 1-phosphate + Hypoxanthine  (cytosol)
   Genes: (xapA) or (deoD)

24. thymidine phosphorylase, EC 2.4.2.4
   Thymidine + Phosphate <-> 2-Deoxy-D-ribose 1-phosphate + Thymine  (cytosol)
   Genes: deoA

25. hypoxanthine phosphoribosyltransferase (Hypoxanthine), EC 2.4.2.8
   5-Phospho-alpha-D-ribose 1-diphosphate + Hypoxanthine -> Diphosphate + IMP  (cytosol)
   Genes: (gpt) or (hpt)

26. 5'-nucleotidase (IMP), EC 3.1.3.5
   H2O + IMP -> Inosine + Phosphate  (cytosol)
   Genes: umpG

27. Inosine hydrolase, EC 3.2.2.8
   Inosine + H2O -> Hypoxanthine + D-Ribose  (cytosol)
   Genes: rihC

28. purine-nucleoside phosphorylase (Inosine), EC 2.4.2.1
   Inosine + Phosphate <-> Hypoxanthine + alpha-D-Ribose 1-phosphate  (cytosol)
   Genes: (xapA) or (deoD)

29. purine-nucleoside phosphorylase (Guanosine), EC 2.4.2.1
   Guanosine + Phosphate <-> Guanine + alpha-D-Ribose 1-phosphate  (cytosol)
   Genes: (xapA) or (deoD)

30. guanine deaminase, EC 3.5.4.3
   H+ + H2O + Guanine -> Xanthine + Ammonium  (cytosol)
   Genes: guaD

31. xanthine dehydrogenase, EC 1.1.1.204
   NAD+ + Xanthine + H2O -> NADH + H+ + Urate  (cytosol)
   Genes: xdhA and xdhB and xdhC

32. xanthine phosphoribosyltransferase, EC 2.4.2.22
   Xanthine + 5-Phospho-alpha-D-ribose 1-diphosphate -> Diphosphate + Xanthosine 5'-phosphate  (cytosol)
   Genes: gpt

33. 5'-nucleotidase (XMP), EC 3.1.3.5
   H2O + Xanthosine 5'-phosphate -> Xanthosine + Phosphate  (cytosol)
   Genes: umpG

34. Xanthosine hydrolase, EC 3.2.2.8
   Xanthosine + H2O -> D-Ribose + Xanthine  (cytosol)
   Genes: rihC

35. guanine phosphoribosyltransferase, EC 2.4.2.8
   Guanine + 5-Phospho-alpha-D-ribose 1-diphosphate -> GMP + Diphosphate  (cytosol)
   Genes: (gpt) or (hpt)

36. guanylate kinase (GMP:ATP), EC 2.7.4.8
   ATP + GMP <-> GDP + ADP  (cytosol)
   Genes: gmk

37. 5'-nucleotidase (GMP), EC 3.1.3.5
   GMP + H2O -> Guanosine + Phosphate  (cytosol)
   Genes: umpG

38. guanosine kinase
   ATP + Guanosine -> ADP + GMP + H+  (cytosol)
   Genes: gsk

39. pyrimidine-nucleoside phosphorylase (uracil), EC 2.4.2.2
   Uridine + Phosphate <-> alpha-D-Ribose 1-phosphate + Uracil  (cytosol)
   Genes: udp

40. uracil phosphoribosyltransferase, EC 2.4.2.9
   Uracil + 5-Phospho-alpha-D-ribose 1-diphosphate -> Diphosphate + UMP  (cytosol)
   Genes: upp

41. 5'-nucleotidase (UMP), EC 3.1.3.5
   H2O + UMP -> Uridine + Phosphate  (cytosol)
   Genes: (umpG) or (yjjG)

42. uridine kinase (GTP:Uridine), EC 2.7.1.48
   Uridine + GTP -> GDP + UMP + H+  (cytosol)
   Genes: udk

43. UMP kinase, EC 2.7.4.14
   ATP + UMP <-> UDP + ADP  (cytosol)
   Genes: (cmk) or (pyrH)

44. insosine kinase, EC 2.7.1.73
   ATP + Inosine -> H+ + ADP + IMP  (cytosol)
   Genes: gsk

45. Ap4A hydrolase, EC 3.6.1.41
   H2O + P1,P4-Bis(5'-adenosyl) tetraphosphate -> 2 H+ + 2 ADP  (cytosol)
   Genes: apaH

46. Ap5A hydrolase
   P1,P5-Bis(5'-adenosyl) pentaphosphate + H2O -> ATP + 2 H+ + ADP  (cytosol)
   Genes: apaH

47. ATP amine hydrolysis (spontaneous)
   ATP + H+ + H2O -> ITP + Ammonium  (cytosol)
   Genes: none (spontaneous)

48. adentylate kinase (ITP)
   ITP + AMP <-> IDP + ADP  (cytosol)
   Genes: adk

49. nucleoside-triphosphatase (ITP), EC 3.6.1.15
   ITP + H2O -> H+ + Phosphate + IDP  (cytosol)
   Genes: (yjjX) or (rsgA)

50. Nucleoside triphosphate pyrophosphorylase (itp), EC 3.6.1.19
   ITP + H2O -> H+ + Diphosphate + IMP  (cytosol)
   Genes: rdgB

51. CMP nucleosidase, EC 3.2.2.10
   CMP + H2O -> alpha-D-Ribose 5-phosphate + Cytosine  (cytosol)
   Genes: NONE

52. Cytosine deaminase, EC 3.5.4.1
   H+ + H2O + Cytosine -> Ammonium + Uracil  (cytosol)
   Genes: codA

53. cytidylate kinase (CMP), EC 2.7.4.14
   ATP + CMP <-> ADP + CDP  (cytosol)
   Genes: cmk

54. nucleoside-diphosphate kinase (ATP:CDP), EC 2.7.4.6
   ATP + CDP <-> ADP + CTP  (cytosol)
   Genes: (ndk) or (adk)

55. nucleoside-triphosphatase (CTP), EC 3.6.1.15
   CTP + H2O -> CDP + Phosphate + H+  (cytosol)
   Genes: rsgA

56. ribonucleoside-diphosphate reductase (CDP), EC 1.17.4.1
   Reduced thioredoxin + CDP -> Oxidized thioredoxin + H2O + dCDP  (cytosol)
   Genes: (nrdA and nrdB and trxC) or (nrdA and nrdB and trxA)

57. cytidylate kinase (dCMP), EC 2.7.4.14
   ATP + dCMP <-> ADP + dCDP  (cytosol)
   Genes: cmk

58. nucleoside-diphosphate kinase (ATP:dCDP), EC 2.7.4.6
   ATP + dCDP <-> dCTP + ADP  (cytosol)
   Genes: (adk) or (ndk)

59. dCTP deaminase, EC 3.5.4.13
   dCTP + H+ + H2O -> dUTP + Ammonium  (cytosol)
   Genes: dcd

60. dUTP diphosphatase, EC 3.6.1.23
   dUTP + H2O -> H+ + dUMP + Diphosphate  (cytosol)
   Genes: (dut) or (nudI)

61. 5'-nucleotidase (dUMP), EC 3.1.3.5
   H2O + dUMP -> Deoxyuridine + Phosphate  (cytosol)
   Genes: (yfbR) or (umpG) or (yjjG)

62. deoxyuridine kinase (ATP:Deoxyuridine)
   ATP + Deoxyuridine -> ADP + dUMP + H+  (cytosol)
   Genes: tdk

63. thymidylate synthase, EC 2.1.1.45
   5,10-Methylenetetrahydrofolate + dUMP -> 7,8-Dihydrofolate + dTMP  (cytosol)
   Genes: thyA

64. dTMP kinase, EC 2.7.4.9
   ATP + dTMP <-> ADP + dTDP  (cytosol)
   Genes: tmk

65. nucleoside-diphosphate kinase (ATP:dTDP), EC 2.7.4.6
   ATP + dTDP <-> ADP + dTTP  (cytosol)
   Genes: (adk) or (ndk)

66. Nucleoside triphosphate pyrophosphorylase (dttp)
   H2O + dTTP -> H+ + Diphosphate + dTMP  (cytosol)
   Genes: (mazG) or (nudI)

67. 5'-nucleotidase (dTMP), EC 3.1.3.5
   H2O + dTMP -> Thymidine + Phosphate  (cytosol)
   Genes: (yfbR) or (umpG) or (yjjG)

68. thymidine kinase (ATP:thymidine), EC 2.7.1.21
   ATP + Thymidine -> ADP + dTMP + H+  (cytosol)
   Genes: tdk

69. uridylate kinase (dUMP)
   ATP + dUMP <-> dUDP + ADP  (cytosol)
   Genes: pyrH

70. nucleoside-diphosphate kinase (ATP:dUDP), EC 2.7.4.6
   ATP + dUDP <-> dUTP + ADP  (cytosol)
   Genes: (adk) or (ndk)

71. Nucleoside triphosphate pyrophosphorylase (dctp)
   dCTP + H2O -> H+ + Diphosphate + dCMP  (cytosol)
   Genes: (mazG) or (nudG) or (nudI)

72. 5'-nucleotidase (dCMP), EC 3.1.3.5
   H2O + dCMP -> Deoxycytidine + Phosphate  (cytosol)
   Genes: (yfbR) or (umpG)

73. deoxycytidine deaminase, EC 3.5.4.14
   H+ + H2O + Deoxycytidine -> Deoxyuridine + Ammonium  (cytosol)
   Genes: cdd

74. ribonucleoside-diphosphate reductase (CDP) (glutaredoxin)
   CDP + glutaredoxin (reduced) -> glutaredoxin (oxidized) + H2O + dCDP  (cytosol)
   Genes: (grxD and nrdE and nrdF) or (grxB and nrdE and nrdF) or (grxA and nrdE and nrdF) or (nrdE and nrdF and grxC)

75. Nucleoside triphosphate pyrophosphorylase (ctp)
   CTP + H2O -> CMP + Diphosphate + H+  (cytosol)
   Genes: (mazG) or (nudG)

76. ribonucleoside-triphosphate reductase (CTP) (flavodoxin)
   flavodoxin (reduced) + CTP -> dCTP + flavodoxin (oxidized) + H2O  (cytosol)
   Genes: (fldB and nrdD) or (fldA and fpr and nrdG and nrdD) or (fldA and nrdD) or (fldB and fpr and nrdG and nrdD)

77. Gp4G hydrolase
   H2O + P1,P4-Bis(5'-guanosyl) tetraphosphate -> 2 GDP + 2 H+  (cytosol)
   Genes: apaH

78. GTP amine hydrolysis (spontaneous)
   H+ + GTP + H2O -> XTP + Ammonium  (cytosol)
   Genes: none (spontaneous)

79. nucleoside-triphosphatase (XTP), EC 3.6.1.15
   H2O + XTP -> H+ + Phosphate + XDP  (cytosol)
   Genes: yjjX

80. Nucleoside triphosphate pyrophosphorylase (xtp), EC 3.6.1.19
   H2O + XTP -> H+ + Diphosphate + Xanthosine 5'-phosphate  (cytosol)
   Genes: rdgB

81. nucleoside-diphosphate kinase (ATP:GDP), EC 2.7.4.6
   ATP + GDP <-> ADP + GTP  (cytosol)
   Genes: (adk) or (ndk)

82. nucleoside-diphosphate kinase (ATP:UDP), EC 2.7.4.6
   ATP + UDP <-> ADP + UTP  (cytosol)
   Genes: (adk) or (ndk)

83. Nucleoside triphosphate pyrophosphorylase (utp)
   UTP + H2O -> H+ + Diphosphate + UMP  (cytosol)
   Genes: mazG

84. ribonucleoside-triphosphate reductase (UTP) (flavodoxin)
   flavodoxin (reduced) + UTP -> dUTP + H2O + flavodoxin (oxidized)  (cytosol)
   Genes: (fldA and fpr and nrdG and nrdD) or (fldB and nrdD) or (fldA and nrdD) or (fldB and fpr and nrdG and nrdD)

85. nicotinate-nucleotide adenylyltransferase, EC 2.7.7.18
   ATP + H+ + Nicotinate D-ribonucleotide <-> Diphosphate + Deamino-NAD+  (cytosol)
   Genes: nadD

86. 5'-nucleotidase (XMP), EC 3.1.3.5
   Xanthosine 5'-phosphate + H2O -> Phosphate + Xanthosine  (periplasm)
   Genes: (ushA) or (aphA)

87. 5'-nucleotidase (IMP), EC 3.1.3.5
   IMP + H2O -> Phosphate + Inosine  (periplasm)
   Genes: (ushA) or (aphA)

88. 5'-nucleotidase (dIMP) (periplasm), EC 3.1.3.5
   dIMP + H2O -> Phosphate + Deoxyinosine  (periplasm)
   Genes: (ushA) or (aphA)

89. 5'-nucleotidase (dUMP), EC 3.1.3.5
   dUMP + H2O -> Phosphate + Deoxyuridine  (periplasm)
   Genes: (ushA) or (aphA)

90. 5'-nucleotidase (UMP), EC 3.1.3.5
   UMP + H2O -> Phosphate + Uridine  (periplasm)
   Genes: (ushA) or (aphA)

91. 5'-nucleotidase (dCMP), EC 3.1.3.5
   H2O + dCMP -> Phosphate + Deoxycytidine  (periplasm)
   Genes: (ushA) or (aphA)

92. 5'-nucleotidase (CMP), EC 3.1.3.5
   CMP + H2O -> Cytidine + Phosphate  (cytosol)
   Genes: umpG

93. cytidine deaminase, EC 3.5.4.5
   H2O + Cytidine + H+ -> Uridine + Ammonium  (cytosol)
   Genes: cdd

94. cytidine kinase (GTP)
   GTP + Cytidine -> CMP + H+ + GDP  (cytosol)
   Genes: udk

95. 5'-nucleotidase (CMP), EC 3.1.3.5
   CMP + H2O -> Phosphate + Cytidine  (periplasm)
   Genes: (ushA) or (aphA)

96. 5'-nucleotidase (dTMP), EC 3.1.3.5
   H2O + dTMP -> Phosphate + Thymidine  (periplasm)
   Genes: (ushA) or (aphA)

97. 5'-nucleotidase (dAMP), EC 3.1.3.5
   dAMP + H2O -> Phosphate + Deoxyadenosine  (periplasm)
   Genes: (ushA) or (aphA)

98. 5'-nucleotidase (AMP), EC 3.1.3.5
   H2O + AMP -> Adenosine + Phosphate  (cytosol)
   Genes: umpG

99. Adenosine deaminase, EC 3.5.4.4
   H+ + Adenosine + H2O -> Inosine + Ammonium  (cytosol)
   Genes: add

100. adenosine kinase, EC 2.7.1.20
   ATP + Adenosine -> H+ + ADP + AMP  (cytosol)
   Genes: adk

101. 5'-nucleotidase (AMP), EC 3.1.3.5
   AMP + H2O -> Phosphate + Adenosine  (periplasm)
   Genes: (ushA) or (aphA)

102. 5'-nucleotidase (dGMP), EC 3.1.3.5
   dGMP + H2O -> Phosphate + Deoxyguanosine  (periplasm)
   Genes: (ushA) or (aphA)

103. 5'-nucleotidase (GMP), EC 3.1.3.5
   H2O + GMP -> Phosphate + Guanosine  (periplasm)
   Genes: (ushA) or (aphA)

104. nucleoside-triphosphatase (ATP), EC 3.6.1.15
   ATP + H2O -> H+ + ADP + Phosphate  (cytosol)
   Genes: (hscC) or (rsgA)

105. nucleoside-triphosphatase (GTP), EC 3.6.1.15
   H2O + GTP -> GDP + Phosphate + H+  (cytosol)
   Genes: rsgA

106. nucleoside-triphosphatase (GTP) (periplasm), EC 3.6.1.15
   GTP + H2O -> Phosphate + GDP + H+  (periplasm)
   Genes: appA

107. Nucleoside triphosphate pyrophosphorylase (gtp)
   GTP + H2O -> H+ + GMP + Diphosphate  (cytosol)
   Genes: (mazG) or (mutT)

108. Nucleoside triphosphate pyrophosphorylase (atp)
   ATP + H2O -> H+ + Diphosphate + AMP  (cytosol)
   Genes: mazG

109. Nucleoside triphosphate tripolyhydrolase, EC 3.1.5.1
   GTP + H2O -> Guanosine + Inorganic triphosphate  (cytosol)
   Genes: dgt

110. ribonucleoside-diphosphate reductase (ADP), EC 1.17.4.1
   ADP + Reduced thioredoxin -> dADP + Oxidized thioredoxin + H2O  (cytosol)
   Genes: (nrdA and nrdB and trxA) or (nrdA and nrdB and trxC)

111. deoxyadenylate kinase, EC 2.7.4.11
   ATP + dAMP <-> ADP + dADP  (cytosol)
   Genes: adk

112. nucleoside-diphosphate kinase (ATP:dADP), EC 2.7.4.6
   ATP + dADP <-> ADP + dATP  (cytosol)
   Genes: (adk) or (ndk)

113. dATP amine hydrolysis (spontaneous)
   H2O + H+ + dATP -> dITP + Ammonium  (cytosol)
   Genes: none (spontaneous)

114. nucleoside-triphosphatase (dITP), EC 3.6.1.15
   dITP + H2O -> H+ + dIDP + Phosphate  (cytosol)
   Genes: yjjX

115. Nucleoside triphosphate pyrophosphorylase (ditp), EC 3.6.1.19
   dITP + H2O -> Diphosphate + dIMP + H+  (cytosol)
   Genes: rdgB

116. 5'-nucleotidase (dIMP), EC 3.1.3.5
   dIMP + H2O -> Phosphate + Deoxyinosine  (cytosol)
   Genes: (yfbR) or (umpG)

117. Nucleoside triphosphate pyrophosphorylase (datp)
   dATP + H2O -> dAMP + Diphosphate + H+  (cytosol)
   Genes: (mazG) or (nudB)

118. 5'-nucleotidase (dAMP), EC 3.1.3.5
   dAMP + H2O -> Deoxyadenosine + Phosphate  (cytosol)
   Genes: (yfbR) or (umpG)

119. Deoxyadenosine deaminase
   Deoxyadenosine + H+ + H2O -> Deoxyinosine + Ammonium  (cytosol)
   Genes: add

120. ribonucleoside-diphosphate reductase (ADP) (glutaredoxin)
   ADP + glutaredoxin (reduced) -> glutaredoxin (oxidized) + dADP + H2O  (cytosol)
   Genes: (grxD and nrdE and nrdF) or (grxA and nrdE and nrdF) or (grxB and nrdE and nrdF) or (nrdE and nrdF and grxC)

121. ribonucleoside-diphosphate reductase (GDP), EC 1.17.4.1
   GDP + Reduced thioredoxin -> Oxidized thioredoxin + H2O + dGDP  (cytosol)
   Genes: (nrdA and nrdB and trxC) or (nrdA and nrdB and trxA)

122. deoxyguanylate kinase (dGMP:ATP), EC 2.7.4.8
   ATP + dGMP <-> ADP + dGDP  (cytosol)
   Genes: gmk

123. nucleoside-diphosphate kinase (ATP:dGDP), EC 2.7.4.6
   ATP + dGDP <-> dGTP + ADP  (cytosol)
   Genes: (adk) or (ndk)

124. Nucleoside triphosphate pyrophosphorylase (dgtp)
   dGTP + H2O -> H+ + Diphosphate + dGMP  (cytosol)
   Genes: (mazG) or (mutT)

125. 5'-nucleotidase (dGMP), EC 3.1.3.5
   dGMP + H2O -> Phosphate + Deoxyguanosine  (cytosol)
   Genes: (yfbR) or (umpG)

126. Nucleoside triphosphate tripolyhydrolase, EC 3.1.5.1
   dGTP + H2O -> Deoxyguanosine + Inorganic triphosphate  (cytosol)
   Genes: dgt

127. ribonucleoside-diphosphate reductase (GDP) (glutaredoxin)
   GDP + glutaredoxin (reduced) -> glutaredoxin (oxidized) + H2O + dGDP  (cytosol)
   Genes: (nrdE and nrdF and grxC) or (grxB and nrdE and nrdF) or (grxD and nrdE and nrdF) or (grxA and nrdE and nrdF)

128. ribonucleoside-diphosphate reductase (UDP), EC 1.17.4.1
   UDP + Reduced thioredoxin -> Oxidized thioredoxin + H2O + dUDP  (cytosol)
   Genes: (nrdA and nrdB and trxC) or (nrdA and nrdB and trxA)

129. ribonucleoside-diphosphate reductase (UDP) (glutaredoxin)
   UDP + glutaredoxin (reduced) -> glutaredoxin (oxidized) + dUDP + H2O  (cytosol)
   Genes: (grxB and nrdE and nrdF) or (nrdE and nrdF and grxC) or (grxD and nrdE and nrdF) or (grxA and nrdE and nrdF)

130. ribonucleoside-triphosphate reductase (ATP) (flavodoxin)
   ATP + flavodoxin (reduced) -> flavodoxin (oxidized) + dATP + H2O  (cytosol)
   Genes: (fldB and fpr and nrdG and nrdD) or (fldB and nrdD) or (fldA and nrdD) or (fldA and fpr and nrdG and nrdD)

131. ribonucleoside-triphosphate reductase (GTP) (flavodoxin)
   flavodoxin (reduced) + GTP -> dGTP + flavodoxin (oxidized) + H2O  (cytosol)
   Genes: (fldA and nrdD) or (fldB and nrdD) or (fldB and fpr and nrdG and nrdD) or (fldA and fpr and nrdG and nrdD)

Genes: cpdB, add, adeD, adk, cyaA, nudE, nudF, apt, amn, apaH, NONE, codA, cdd, udk, cmk, dcd, gmk, tmk, tdk, deoA, deoD, dut, nudI, gsk, guaD, gpt, hpt, xdhA, xdhB, xdhC, rihC, ndk, nadD, yfbR, umpG, yjjG, ushA, aphA, hscC, rsgA, yjjX, appA, mazG, mutT, rdgB, nudG, nudB, dgt, dosP, xapA, udp, nrdA, nrdB, trxA, trxC, grxD, nrdE, nrdF, grxA, grxB, grxC, fldB, fpr, nrdG, nrdD, fldA, thyA, pyrH, upp

Subsystem: Nucleotide Salvage Pathway